Valine, leucine, and isoleucine metabolism in Clostridium butyricum 60E 3
Subsystem of AGORA2 Clostridium butyricum 60E 3, a genome-scale metabolic model of Clostridium butyricum 60E 3, version 2.01. It holds 26 reactions and 23 genes.

1. acyl-CoA dehydrogenase (Isobutiryl-CoA), EC 1.3.8.1
   2 isobutyryl-CoA(4-) + O2 -> 2 2-Methylprop-2-enoyl-CoA + 2 H2O  (cytosol)
   Genes: HMPREF1084_RS18515 or HMPREF1084_RS04320

2. dihydroxy-acid dehydratase (2,3-dihydroxy-3-methylbutanoate), EC 4.2.1.9
   (R)-2,3-Dihydroxy-3-methylbutanoate -> 3-methyl-2-oxobutanoate + H2O  (cytosol)
   Genes: 997898.4.3705.peg

3. 3-methyl-2-oxobutanoate synthase, EC 2.3.3.13, 4.1.3.12
   3-Carboxy-3-hydroxy-4-methylpentanoate + CoA + H+ <-> 3-methyl-2-oxobutanoate + Acetyl-CoA + H2O  (cytosol)
   Genes: 997898.4.1016.peg

4. Valine Transaminase, EC 2.6.1.42, 2.6.1.6
   2-Oxoglutarate + L-valine <-> 3-methyl-2-oxobutanoate + L-glutamate  (cytosol)
   Genes: 997898.4.3053_18.peg or 997898.4.465_18.peg

5. Isoleucine Transaminase, EC 2.6.1.42
   2-Oxoglutarate + L-isoleucine <-> 3-methyl-2-oxopentanoate + L-glutamate  (cytosol)
   Genes: 997898.4.3053_18.peg or 997898.4.465_18.peg

6. 2-oxoisovalerate dehydrogenase (acylating; 3-methyl-2-oxopentanoate), EC 1.2.1.25
   3-methyl-2-oxopentanoate + CoA + NAD+ -> 2-methylbutanoyl-CoA(4-) + CO2 + NADH  (cytosol)

7. (S)-2-methylbutanoyl-CoA:oxygen 2,3-oxidoreductase, EC 1.3.8.1
   2 2-methylbutanoyl-CoA(4-) + O2 -> 2 2-methylcrotonoyl-CoA(4-) + 2 H2O  (cytosol)
   Genes: HMPREF1084_RS18515 or HMPREF1084_RS04320

8. Leucine Transaminase, EC 2.6.1.42, 2.6.1.6, 2.6.1.67
   2-Oxoglutarate + L-leucine <-> 4-methyl-2-oxopentanoate + L-glutamate  (cytosol)
   Genes: 997898.4.3053_18.peg or 997898.4.465_18.peg

9. 2-oxoisovalerate dehydrogenase (acylating; 4-methyl-2-oxopentaoate), EC 1.2.1.25
   4-methyl-2-oxopentanoate + CoA + NAD+ <-> CO2 + Isovaleryl-CoA + NADH  (cytosol)

10. citramalate synthase
   Acetyl-CoA + H2O + Pyruvate -> (R)-2-Methylmalate + CoA + H+  (cytosol)
   Genes: 997898.4.3701.peg

11. (2R,3S)-3-methylmalate:NAD+ oxidoreductase
   D-erythro-3-Methylmalate + NAD+ -> 2-Oxobutanoate + CO2 + NADH  (cytosol)
   Genes: 997898.4.3704.peg

12. (S)-2-Aceto-2-hydroxybutanoate pyruvate-lyase (carboxylating), EC 2.2.1.6
   2-Oxobutanoate + Hydroxy ethyl Thiamin diphosphate <-> (S)-2-Aceto-2-hydroxybutanoate + Thiamine diphosphate  (cytosol)
   Genes: 997898.4.1474_6.peg or 997898.4.1475_7.peg or 997898.4.3700_7.peg or 997898.4.3706_6.peg

13. (S)-2-Aceto-2-hydroxybutanoate isomerase, EC 1.1.1.86, 5.4.99.3
   (S)-2-Aceto-2-hydroxybutanoate <-> (R)-3-Hydroxy-3-methyl-2-oxopentanoate  (cytosol)
   Genes: (HMPREF1084_RS18000 or ilvC) or (ilvC or HMPREF1084_RS18000)

14. (R)-2,3-Dihydroxy-3-methylpentanoate:NADP+ oxidoreductase, EC 1.1.1.86
   (R)-2,3-Dihydroxy-3-methylpentanoate + NADP+ <-> (R)-3-Hydroxy-3-methyl-2-oxopentanoate + H+ + NADPH  (cytosol)
   Genes: (ilvC or HMPREF1084_RS18000) or (ilvC or HMPREF1084_RS18000)

15. ketol-acid reductoisomerase (2-Acetolactate), EC 1.1.1.86
   (S)-2-Aceto-2-hydroxybutanoate + H+ + NADPH <-> (R)-2,3-Dihydroxy-3-methylpentanoate + NADP+  (cytosol)
   Genes: 997898.4.3689.peg

16. Dihydroxy-acid dehydratase (2,3-dihydroxy-3-methylpentanoate), EC 4.2.1.9
   (R)-2,3-Dihydroxy-3-methylpentanoate -> 3-methyl-2-oxopentanoate + H2O  (cytosol)
   Genes: 997898.4.3705.peg

17. pyruvatethiamin diphosphate acetaldehydetransferase, EC 2.2.1.6
   H+ + Pyruvate + Thiamine diphosphate -> CO2 + Hydroxy ethyl Thiamin diphosphate  (cytosol)
   Genes: (HMPREF1084_RS07180 or HMPREF1084_RS18080) and (HMPREF1084_RS07185 or ilvN or HMPREF1084_RS18050)

18. 2-Acetolactate pyruvate-lyase (carboxylating), EC 2.2.1.6
   (S)-2-Acetolactate + Thiamine diphosphate <-> Hydroxy ethyl Thiamin diphosphate + Pyruvate  (cytosol)
   Genes: 997898.4.1474_6.peg or 997898.4.1475_7.peg or 997898.4.3700_7.peg or 997898.4.3706_6.peg

19. 3-isopropylmalate dehydrogenase (EC 1.1.1.85)
   3-Carboxy-2-hydroxy-4-methylpentanoate + NAD+ <-> 3-Carboxy-4-methyl-2-oxopentanoate + H+ + NADH  (cytosol)
   Genes: 997898.4.3704.peg

20. 2-Oxo-4-methyl-3-carboxypentanoate decarboxylation, EC 1.1.1.85
   3-Carboxy-4-methyl-2-oxopentanoate + H+ -> 4-methyl-2-oxopentanoate + CO2  (cytosol)

21. 3-isopropylmalate dehydratase, EC 4.2.1.33
   3-Carboxy-2-hydroxy-4-methylpentanoate <-> 2-Isopropylmaleate + H2O  (cytosol)
   Genes: 997898.4.3702_15.peg or 997898.4.3703_16.peg

22. 2-isopropylmalate hydratase, EC 4.2.1.33
   2-Isopropylmaleate + H2O <-> 3-Carboxy-3-hydroxy-4-methylpentanoate  (cytosol)
   Genes: 997898.4.3702_15.peg or 997898.4.3703_16.peg

23. ketol-acid reductoisomerase (2,3-dihydroxy-3-methylbutanoate), EC 1.1.1.86
   (R)-2,3-Dihydroxy-3-methylbutanoate + NADP+ <-> (S)-2-Acetolactate + H+ + NADPH  (cytosol)
   Genes: 997898.4.3689.peg

24. (S)-2-Acetolactate isomerase, EC 5.4.99.3, 1.1.1.86
   (S)-2-Acetolactate <-> 2-Oxo-3-hydroxyisovalerate  (cytosol)
   Genes: 997898.4.3689.peg

25. ketol-acid reductoisomerase (2,3-dihydroxy-3-methylbutanoate), EC 1.1.1.86
   (R)-2,3-Dihydroxy-3-methylbutanoate + NADP+ <-> 2-Oxo-3-hydroxyisovalerate + H+ + NADPH  (cytosol)
   Genes: 997898.4.3689.peg

26. 2-Methylacetyl-CoA thiolase, EC 2.3.1.16
   2-methylacetoacetyl-CoA(4-) + CoA -> Acetyl-CoA + Propanoyl-CoA  (cytosol)
   Genes: HMPREF1084_RS16090

Genes: ilvC, HMPREF1084_RS18000, 997898.4.1016.peg, 997898.4.1474_6.peg, 997898.4.1475_7.peg, 997898.4.3700_7.peg, 997898.4.3706_6.peg, HMPREF1084_RS07180, HMPREF1084_RS18080, HMPREF1084_RS07185, ilvN, HMPREF1084_RS18050, HMPREF1084_RS18515, HMPREF1084_RS04320, 997898.4.3689.peg, 997898.4.3701.peg, 997898.4.3705.peg, 997898.4.3053_18.peg, 997898.4.465_18.peg, 997898.4.3704.peg, 997898.4.3702_15.peg, 997898.4.3703_16.peg, HMPREF1084_RS16090